map00740 in Lactiplantibacillus plantarum WCFS1
Subsystem of LPL_AU3 (Devlin-Moyer/macaw), a genome-scale metabolic model of Lactiplantibacillus plantarum WCFS1. It holds 16 reactions and 28 genes.

reaction | equation | compartment | EC | gene rule | PMID
3,4-Dihydroxy-2-butanone-4-phosphate synthase | D-Ribulose 5-phosphate -> 3,4-dihydroxy-2-butanone 4-phosphate + Formate + H+ | cytosol | 4.1.99.12 | lp_1437 | -
Riboflavin synthase | 4-(1-D-Ribitylamino)-5-aminouracil + 3,4-dihydroxy-2-butanone 4-phosphate -> 6,7-Dimethyl-8-(1-D-ribityl)lumazine + 2 H2O + Phosphate | cytosol | 2.5.1.78, 2.5.1.9 | lp_1438 and lp_1436 | -
Riboflavin synthase | 2 6,7-Dimethyl-8-(1-D-ribityl)lumazine -> Riboflavin C17H20N4O6 + 4-(1-D-Ribitylamino)-5-aminouracil | cytosol | 2.5.1.9 | lp_1438 and lp_1436 | -
Flavin reductase (NAD) | NADH + Riboflavin C17H20N4O6 + H+ -> Reduced riboflavin + NAD+ | cytosol | 1.5.1.36, 1.5.1.41 | (lp_0062) or (lp_2590) or (lp_2968) | -
Flavin reductase | H+ + NADPH + Riboflavin C17H20N4O6 -> Reduced riboflavin + NADP+ | cytosol | 1.5.1.30, 1.5.1.41 | (lp_0062) or (lp_2590) or (lp_2968) or (lp_0829) | -
Riboflavin kinase | ATP C10H12N5O13P3 + Riboflavin C17H20N4O6 -> H+ + FMN C17H19N4O9P + ADP C10H12N5O10P2 | cytosol | 2.7.1.26 | (lp_0850) or (lp_2031) | -
Acid phosphatase (FMN) | FMN C17H19N4O9P + H2O -> Riboflavin C17H20N4O6 + Phosphate | cytosol | 3.1.3.102, 3.1.3.2 | (lp_0395) or (lp_2913) or (lp_2787) | -
FMN adenylyltransferase | ATP C10H12N5O13P3 + FMN C17H19N4O9P + H+ -> FAD + Diphosphate | cytosol | 2.7.7.2 | (lp_0850) or (lp_2031) | -
FMN reductase | FMN C17H19N4O9P + H+ + NADH -> Reduced FMN + NAD+ | cytosol | 1.5.1.-, 1.5.1.36, 1.5.1.39 | lp_1350 | -
ATP:FMN adenylyltransferase | FMN C17H19N4O9P + ATP C10H12N5O13P3 + 2 H+ -> FAD + Diphosphate | cytosol | 2.7.7.2 | (lp_0850) or (lp_2031) | -
FMN reductase | FMN C17H19N4O9P + H+ + NADPH -> Reduced FMN + NADP+ | cytosol | 1.5.1.-, 1.5.1.38, 1.5.1.39 | (lp_0055) or (lp_3125) or (lp_0952) or (lp_1113) or (lp_2733) or (lp_2732) or (lp_0244) or (lp_3491) or (lp_0127) or (lp_1425) or (lp_1424) or (lp_3244) | -
GTP cyclohydrolase II (25drapp) | 3 H2O + GTP C10H12N5O14P3 -> Formate + 2,5-Diamino-6-(ribosylamino)-4-(3H)-pyrimidinone 5'-phosphate + Diphosphate + 2 H+ | cytosol | 3.5.4.25 | lp_1437 | -
5-amino-6-(5-phosphoribosylamino)uracil reductase | NADPH + 5-Amino-6-(5'-phosphoribosylamino)uracil + H+ -> 5-Amino-6-(5'-phosphoribitylamino)uracil + NADP+ | cytosol | 1.1.1.193 | lp_1438 and lp_1436 | -
Pyrimidine phosphatase | 5-Amino-6-(5'-phosphoribitylamino)uracil + H2O -> 4-(1-D-Ribitylamino)-5-aminouracil + Phosphate | cytosol | 3.1.3.-, 3.1.3.104 | (lp_0395) or (lp_2913) or (lp_1438 and lp_1436) | -
UDPglucose pyrophosphohydrolase | H2O + UDPglucose -> D-Glucose 1-phosphate + UMP C9H11N2O9P + 2 H+ | periplasm | 3.6.1.45, 3.6.1.8, 3.6.1.9 | lp_2237 | -
NAD diphosphatase | H2O + NAD+ -> AMP C10H12N5O7P + NMN C11H14N2O8P + 2 H+ | cytosol | 3.6.1.22, 3.6.1.9 | (lp_3123) or (lp_1145) | -

Genes: lp_0395, lp_2913, lp_2787, lp_1438, lp_1436, lp_1437, lp_0062, lp_2590, lp_2968, lp_0850, lp_2031, lp_2237, lp_3123, lp_1145, lp_1350, lp_0829, lp_0055, lp_3125, lp_0952, lp_1113, lp_2733, lp_2732, lp_0244, lp_3491, lp_0127, lp_1425, lp_1424, lp_3244